Cardiolipin Biosynthesis CL(14:0/20:4(8Z,11Z,14Z,17Z)/22:1(13Z)/22:1(13Z)) (SMP0096973, PW097996)

Organism: Drosophila melanogaster
Category: Metabolic

Description
Cardiolipin (CL) is an important component of the inner mitochondrial membrane where it constitutes about 20% of the total lipid composition. It is essential for the optimal function of numerous enzymes that are involved in mitochondrial energy metabolism (Wikipedia). Cardiolipin biosynthesis occurs mainly in the mitochondria, but there also exists an alternative synthesis route for CDP-diacylglycerol that takes place in the endoplasmic reticulum. This second route may supplement this pathway. All membrane-localized enzymes are coloured dark green in the image. First, dihydroxyacetone phosphate (or glycerone phosphate) from glycolysis is used by the cytosolic enzyme glycerol-3-phosphate dehydrogenase [NAD(+)] to synthesize sn-glycerol 3-phosphate. Second, the mitochondrial outer membrane enzyme glycerol-3-phosphate acyltransferase esterifies an acyl-group to the sn-1 position of sn-glycerol 3-phosphate to form 1-acyl-sn-glycerol 3-phosphate (lysophosphatidic acid or LPA). Third, the enzyme 1-acyl-sn-glycerol-3-phosphate acyltransferase converts LPA into phosphatidic acid (PA or 1,2-diacyl-sn-glycerol 3-phosphate) by esterifying an acyl-group to the sn-2 position of the glycerol backbone. PA is then transferred to the inner mitochondrial membrane to continue cardiolipin synthesis. Fourth, magnesium-dependent phosphatidate cytidylyltransferase catalyzes the conversion of PA into CDP-diacylglycerol. Fifth, CDP-diacylglycerol--glycerol-3-phosphate 3-phosphatidyltransferase synthesizes phosphatidylglycerophosphate (PGP). Sixth, phosphatidylglycerophosphatase and protein-tyrosine phosphatase dephosphorylates PGP to form phosphatidylglycerol (PG). Last, cardiolipin synthase catalyzes the synthesis of cardiolipin by transferring a phosphatidyl group from a second CDP-diacylglycerol to PG. It requires a divalent metal cation cofactor.

Proteins
Phosphatidate cytidylyltransferase (CdsA-RA, B6IDT4); BcDNA.GH07066 (mino, Q9Y137); 1-acyl-sn-glycerol-3-phosphate acyltransferase (Agpat1, Q9VYJ4); Glycerol-3-phosphate dehydrogenase [NAD(+)], cytoplasmic (Gpdh, Q9VML0); CDP-diacylglycerol--glycerol-3-phosphate 3-phosphatidyltransferase (PL D, Q9VE36); Phosphatidylglycerophosphatase and protein-tyrosine phosphatase 1 (PTPMT1, Q9VCI6); Probable cardiolipin synthase (CMP-forming) (CLS, Q9VBN4)

Metabolites
CDP-DG(14:0/20:4(8Z,11Z,14Z,17Z)); CDP-DG(22:1(13Z)/22:1(13Z)); CL(14:0/20:4(8Z,11Z,14Z,17Z)/22:1(13Z)/22:1(13Z)); Coenzyme A; Cytidine monophosphate; Cytidine triphosphate; Dihydroxyacetone phosphate; Eicosatetraenoyl-CoA; Glycerol 3-phosphate; Hydrogen Ion; LPA(14:0/0:0); NAD; NADH; PA(14:0/20:4(8Z,11Z,14Z,17Z)); PG(14:0/20:4(8Z,11Z,14Z,17Z)); PGP(14:0/20:4(8Z,11Z,14Z,17Z)); Phosphate; Pyrophosphate; Tetradecanoyl-CoA; Water

Steps
1. NADH + Dihydroxyacetone phosphate + Hydrogen Ion => NAD + Glycerol 3-phosphate; catalyst: Glycerol-3-phosphate dehydrogenase [NAD(+)], cytoplasmic (Gpdh)
2. Tetradecanoyl-CoA + Glycerol 3-phosphate => Coenzyme A + LPA(14:0/0:0); catalyst: BcDNA.GH07066 (mino)
3. LPA(14:0/0:0) + Eicosatetraenoyl-CoA => Coenzyme A + PA(14:0/20:4(8Z,11Z,14Z,17Z)); catalyst: 1-acyl-sn-glycerol-3-phosphate acyltransferase (Agpat1)
4. Transport: PA(14:0/20:4(8Z,11Z,14Z,17Z)) [Mitochondrial Outer Membrane] => PA(14:0/20:4(8Z,11Z,14Z,17Z)) [Mitochondrial Inner Membrane]
5. Cytidine triphosphate + PA(14:0/20:4(8Z,11Z,14Z,17Z)) => Pyrophosphate + CDP-DG(14:0/20:4(8Z,11Z,14Z,17Z)); catalyst: Phosphatidate cytidylyltransferase (CdsA-RA); EC 2.7.7.41
6. Glycerol 3-phosphate + CDP-DG(14:0/20:4(8Z,11Z,14Z,17Z)) => Cytidine monophosphate + PGP(14:0/20:4(8Z,11Z,14Z,17Z)); catalyst: CDP-diacylglycerol--glycerol-3-phosphate 3-phosphatidyltransferase (PL D); EC 2.7.8.5
7. Water + PGP(14:0/20:4(8Z,11Z,14Z,17Z)) => PG(14:0/20:4(8Z,11Z,14Z,17Z)) + Phosphate; catalyst: Phosphatidylglycerophosphatase and protein-tyrosine phosphatase 1 (PTPMT1)
8. CDP-DG(22:1(13Z)/22:1(13Z)) + PG(14:0/20:4(8Z,11Z,14Z,17Z)) => Cytidine monophosphate + CL(14:0/20:4(8Z,11Z,14Z,17Z)/22:1(13Z)/22:1(13Z)); catalyst: Probable cardiolipin synthase (CMP-forming) (CLS)

Linked pathways
Glycolysis via Dihydroxyacetone phosphate